879307.3 (emmamglass/bacterialvaginosis_interactions): Sphingolipid metabolism
Organism: Gardnerella vaginalis 315-A
6 reactions and 7 genes.
The model file names no subsystems; reactions are grouped by the subsystem or pathway that their identifiers have in BiGG, VMH, KEGG or MetaCyc, so a group may be only a fragment of its pathway.
Identifiers like vir:X953_15095 are KEGG genes, often of other species, which seem to stand in for this genome's matching genes.

reaction | equation | compartment | EC | gene rule | PMID
rxn06798_c: Sulfatide sulfohydrolase | Sulfatide + H2O <-> Sulfate + Cerebroside + H+ | cytosol | 3.1.6.1, 3.1.6.8 | vir:X953_15095 | -
rxn15443_c: Acylneuraminyl hydrolase | 5-acetamido-3,5-dideoxy-D-glycero-beta-D-galacto-non-2-ulopyranosonate + Cerebroside <-> GM4 + H2O | cytosol | 3.2.1.18 | erm:EYR00_12930 or gvh:HMPREF9231_0063 | -
rxn15402_c: R06099 | LacCer + H2O <-> alpha-D-Galactose + Glucocerebroside | cytosol | 3.2.1.23 | alus:STSP2_02529 or tit:Thit_0052 or gvh:HMPREF9231_1385 or bbp:BBPR_0482 | -
rxn02133_c: ATP:sphinganine 1-phosphotransferase | Sphinganine + ATP <-> Sphinganine 1-phosphate + ADP + H+ | cytosol | 2.7.1.91 | - | -
rxn02134_c: Sphinganine:NADP+ 3-oxidoreductase | NADP + Sphinganine <-> 3-Dehydrosphinganine + NADPH + H+ | cytosol | 1.1.1.102 | - | -
rxn00948_c: Palmitoyl-CoA:L-serine C-palmitoyltransferase (decarboxylating) | L-Serine + H+ + Palmitoyl-CoA <-> 3-Dehydrosphinganine + CoA + CO2 | cytosol | 2.3.1.50 | - | -

Genes: vir:X953_15095, alus:STSP2_02529, tit:Thit_0052, gvh:HMPREF9231_1385, bbp:BBPR_0482, erm:EYR00_12930, gvh:HMPREF9231_0063